# Propanoate metabolism - Bordetella bronchiseptica RB50
KEGG pathway bbr00640
Organism: Bordetella bronchiseptica RB50 (Prokaryotes > Bacteria > Betaproteobacteria > Bordetella)
Projected from a reference pathway through KEGG orthologs, so not all of it need apply to this organism.
Class: Metabolism > Carbohydrate metabolism

Methylcitrate cycle (module M00982, complete in this genome)
1. Oxaloacetate + Propanoyl-CoA <=> 2-Methylcitrate. 2-Methylcitrate + CoA <=> Propanoyl-CoA + Oxaloacetate + H2O (R00931, EC 2.3.3.5). Catalysed by 2-methylcitrate synthase: prpC (BB3686).
2. 2-Methylcitrate => 2-Methyl-trans-aconitate. 2-Methylcitrate <=> 2-Methyl-trans-aconitate + H2O (R11263, EC 4.2.1.117). Catalysed by 2-methylcitrate dehydratase (2-methyl-trans-aconitate forming): acnA (BB3687).
3. 2-Methyl-trans-aconitate <=> (Z)-But-2-ene-1,2,3-tricarboxylate (R11264, EC 5.3.3.-). Catalysed by 2-methylaconitate isomerase: BB3688.
Alternative to steps 2-3: 2-Methylcitrate => (Z)-But-2-ene-1,2,3-tricarboxylate. 2-Methylcitrate <=> (Z)-But-2-ene-1,2,3-tricarboxylate + H2O (R04424, EC 4.2.1.79). Catalysed by 2-methylcitrate dehydratase: prpD (BB3689).
4. (Z)-But-2-ene-1,2,3-tricarboxylate <=> (2S,3R)-3-Hydroxybutane-1,2,3-tricarboxylate. (2S,3R)-3-Hydroxybutane-1,2,3-tricarboxylate <=> (Z)-But-2-ene-1,2,3-tricarboxylate + H2O (R04425, EC 4.2.1.99). Catalysed by aconitate hydratase 2 / 2-methylisocitrate dehydratase: acnB (BB1850); aconitate hydratase A / 2-methylisocitrate dehydratase: acnA (BB1342), acnA (BB1844).
5. (2S,3R)-3-Hydroxybutane-1,2,3-tricarboxylate <=> Succinate. (2S,3R)-3-Hydroxybutane-1,2,3-tricarboxylate <=> Pyruvate + Succinate (R00409, EC 4.1.3.30). Catalysed by isocitrate/methylisocitrate lyase: aceA (BB3339); methylisocitrate lyase: prpB (BB3685).
6. Succinate => Fumarate. Quinone + Succinate <=> Hydroquinone + Fumarate (R02164, EC 1.3.5.1). Catalysed by succinate dehydrogenase flavoprotein subunit: sdhA (BB3680); succinate dehydrogenase iron-sulfur subunit: sdhB (BB3679); succinate dehydrogenase cytochrome b subunit: sdhC (BB3682); succinate dehydrogenase membrane anchor subunit: sdhD (BB3681).
7. Fumarate => (S)-Malate. (S)-Malate <=> Fumarate + H2O (R01082, EC 4.2.1.2). Catalysed by fumarate hydratase, class I: BB4081; fumarate hydratase subunit alpha: BB0356; fumarate hydratase subunit beta: BB0355; fumarate hydratase, class II: fumC (BB4054).
8. (S)-Malate => Oxaloacetate. (S)-Malate + NAD+ <=> Oxaloacetate + NADH + H+ (R00342, EC 1.1.1.37). Catalysed by malate dehydrogenase: mdH (BB3684).

Further reactions
Propenoyl-CoA <=> 3-Hydroxypropionyl-CoA. 3-Hydroxypropionyl-CoA <=> Propenoyl-CoA + H2O (R03045, EC 4.2.1.17). Catalysed by enoyl-CoA hydratase: BB4614; 3-hydroxyacyl-CoA dehydrogenase / enoyl-CoA hydratase / 3-hydroxybutyryl-CoA epimerase: BB1794.
3-Oxopropanoate => Acetyl-CoA. 3-Oxopropanoate + CoA + NAD+ <=> Acetyl-CoA + CO2 + NADH + H+ (R00705, EC 1.2.1.18, 1.2.1.27). Catalysed by malonate-semialdehyde dehydrogenase (acetylating) / methylmalonate-semialdehyde dehydrogenase: mmsA (BB0868), BB2936, BB3732.
3-Oxopropanoate => Acetyl-CoA. 3-Oxopropanoate + CoA + NADP+ <=> Acetyl-CoA + CO2 + NADPH + H+ (R00706, EC 1.2.1.18). Catalysed by malonate-semialdehyde dehydrogenase (acetylating) / methylmalonate-semialdehyde dehydrogenase: mmsA, BB2936, BB3732.
Propanoyl-CoA <=> Propionyladenylate. Propionyladenylate + CoA <=> AMP + Propanoyl-CoA (R00926, EC 6.2.1.1, 6.2.1.17). Catalysed by acetyl-CoA synthetase: BB0615, BB1153, BB3695, BB3725; propionyl-CoA synthetase: prpE (BB3728).
Propionyladenylate <=> Propanoate. ATP + Propanoate <=> Diphosphate + Propionyladenylate (R01354, EC 6.2.1.1, 6.2.1.17). Catalysed by acetyl-CoA synthetase: BB0615, BB1153, BB3695, BB3725; propionyl-CoA synthetase: prpE.
Propanoate <=> Propanoyl-CoA. ATP + Propanoate + CoA <=> ADP + Orthophosphate + Propanoyl-CoA (R00920, EC 6.2.1.13). Catalysed by acetate---CoA ligase (ADP-forming) subunit beta: BB0668, BB1575; acetate---CoA ligase (ADP-forming): BB4708, BB4808.
Propanoyl phosphate <=> Propanoyl-CoA. Propanoyl-CoA + Orthophosphate <=> Propanoyl phosphate + CoA (R00921, EC 2.3.1.8). Catalysed by phosphate acetyltransferase: BB1385.
Enzyme N6-(dihydrolipoyl)lysine => Enzyme N6-(lipoyl)lysine. Enzyme N6-(dihydrolipoyl)lysine + NAD+ <=> Enzyme N6-(lipoyl)lysine + NADH + H+ (R07618, EC 1.8.1.4). Catalysed by dihydrolipoyl dehydrogenase: lpdA (BB2538), BB3010, odhL (BB3667), lpdA (BB4695).
Propanoate <=> Propanoyl phosphate. ATP + Propanoate <=> ADP + Propanoyl phosphate (R01353, EC 2.7.2.1). Catalysed by acetate kinase: ackA (BB1384).
Propenoyl-CoA => Propanoyl-CoA. Propanoyl-CoA + NADP+ <=> Propenoyl-CoA + NADPH + H+ (R00919, EC 1.3.1.-). Catalysed by acrylyl-CoA reductase (NADPH): BB0460, BB4748, BB4795.
3-Oxopropanoate <=> beta-Alanine. L-Alanine + 3-Oxopropanoate <=> Pyruvate + beta-Alanine (R00907, EC 2.6.1.18). Catalysed by beta-alanine--pyruvate transaminase: BB0869.
beta-Alanine <=> 3-Oxopropanoate. beta-Alanine + 2-Oxoglutarate <=> 3-Oxopropanoate + L-Glutamate (R00908, EC 2.6.1.19). Catalysed by 4-aminobutyrate aminotransferase: goaG (BB1807); 4-aminobutyrate aminotransferase / (S)-3-amino-2-methylpropionate transaminase / 5-aminovalerate transaminase: BB1880.
Acetyl-CoA => Malonyl-CoA. ATP + Acetyl-CoA + HCO3- <=> ADP + Orthophosphate + Malonyl-CoA (R00742, EC 6.4.1.2). Catalysed by acetyl-CoA carboxylase, biotin carboxylase subunit: accC (BB1572), accC (BB2689), fabG (BB4389), accC (BB4735); acetyl-CoA carboxylase carboxyl transferase subunit alpha: accA (BB1737); acetyl-CoA carboxylase carboxyl transferase subunit beta: accD (BB3772); acetyl-CoA carboxylase biotin carboxyl carrier protein: BB1566, BB1574, madF (BB2688), fabE (BB4390), BB4733, accB (BB4734).
Malonyl-CoA => Acetyl-CoA. Malonyl-CoA <=> Acetyl-CoA + CO2 (R00233, EC 4.1.1.9). Catalysed by malonyl-CoA decarboxylase: BB3361.
(S)-Methylmalonate semialdehyde => Propanoyl-CoA. (S)-Methylmalonate semialdehyde + CoA + NAD+ <=> Propanoyl-CoA + CO2 + NADH + H+ (R00935, EC 1.2.1.27). Catalysed by malonate-semialdehyde dehydrogenase (acetylating) / methylmalonate-semialdehyde dehydrogenase: mmsA, BB2936, BB3732.
Succinate <=> Succinyl-CoA. ATP + Succinate + CoA <=> ADP + Orthophosphate + Succinyl-CoA (R00405, EC 6.2.1.5). Catalysed by succinyl-CoA synthetase alpha subunit: sucD (BB2082); succinyl-CoA synthetase beta subunit: sucC (BB2081).
2-Hydroxybutanoic acid <=> 2-Oxobutanoate. 2-Hydroxybutanoic acid + NAD+ <=> 2-Oxobutanoate + NADH + H+ (R01000, EC 1.1.1.27). Catalysed by L-lactate dehydrogenase: ldh (BB4524).

Compounds on the reference map, across all species
Acetyl-CoA; Succinate; Thiamin diphosphate; Malonyl-CoA; Succinyl-CoA; beta-Alanine; Propanoyl-CoA; 2-Oxobutanoate; Glycerone phosphate; Propanoate; (S)-Lactate; 3-Oxopropanoate; (S)-Lactaldehyde; Propanal; Acrylic acid; Methylglyoxal; Propane-1,2-diol; (S)-Methylmalonyl-CoA; Propynoate; Lactoyl-CoA; Propenoyl-CoA; 3-Hydroxypropanoate; (R)-Methylmalonyl-CoA; Methylmalonate; 2-Methylcitrate; beta-Alanyl-CoA; Propanoyl phosphate; (Z)-But-2-ene-1,2,3-tricarboxylate; (2S,3R)-3-Hydroxybutane-1,2,3-tricarboxylate; Hydroxyacetone; 3-Hydroxypropionyl-CoA; Propane-1-ol; Propionyladenylate; 2-Hydroxybutanoic acid; 3-Oxopropionyl-CoA; (S)-Methylmalonate semialdehyde; Enzyme N6-(lipoyl)lysine; Enzyme N6-(dihydrolipoyl)lysine; 2-(alpha-Hydroxypropyl)thiamine diphosphate; Enzyme N6-(S-propyldihydrolipoyl)lysine; 2-Methyl-trans-aconitate

Modules complete in this genome
Methylcitrate cycle (M00982)

Related pathways
Glycolysis / Gluconeogenesis; Citrate cycle (TCA cycle); Glycine, serine and threonine metabolism; Cysteine and methionine metabolism; Valine, leucine and isoleucine degradation; beta-Alanine metabolism; Pyruvate metabolism; C5-Branched dibasic acid metabolism; Pantothenate and CoA biosynthesis
